Arginine and proline metabolism in an organism or community that the file does not name
Subsystem of Cola (uditakankananonononono/mega27-02-virtual-cell), a genome-scale metabolic model of an organism or community that the file does not name. It holds 35 reactions and 31 genes.
The model file names no subsystems; reactions are grouped by the subsystem or pathway that their identifiers have in BiGG, VMH, KEGG or MetaCyc, so a group may be only a fragment of its pathway.

- N-Acetyl-L-glutamate + ATP -> N-Acetyl-L-glutamyl 5-phosphate + ADP in the cytosol. Acetylglutamate kinase (EC 2.7.2.8), encoded by Echvi_3850.
- N-Acetyl-L-glutamate 5-semialdehyde + NADP+ + Phosphate <-> N-Acetyl-L-glutamyl 5-phosphate + H+ + NADPH in the cytosol. N-acetyl-g-glutamyl-phosphate reductase (EC 1.2.1.38), encoded by Echvi_3847.
- N2-Acetyl-L-ornithine + H2O -> Acetate + Ornithine in the cytosol. Acetylornithine deacetylase (EC 3.5.1.14, 3.5.1.16), encoded by Echvi_1427 or Echvi_3851.
- Carbamoyl phosphate + Ornithine <-> L-Citrulline + H+ + Phosphate in the cytosol. Ornithine carbamoyltransferase (EC 2.1.3.3), encoded by Echvi_3849.
- L-Aspartate + ATP + L-Citrulline -> AMP + N(omega)-(L-Arginino)succinate + H+ + Diphosphate in the cytosol. Argininosuccinate synthase (EC 6.3.4.5), encoded by Echvi_3846.
- N(omega)-(L-Arginino)succinate <-> L-Arginine + Fumarate in the cytosol. Argininosuccinate lyase (EC 4.3.2.1), encoded by Echvi_3852.
- L-Arginine + H+ -> Agmatine + CO2 in the cytosol. Arginine decarboxylase (EC 4.1.1.19), encoded by Echvi_2474.
- Agmatine + H2O -> Putrescine + Urea in the cytosol. Agmatinase (EC 3.5.3.11), encoded by Echvi_3131.
- Acetyl-CoA + Putrescine -> N Acetylputrescine + CoA + H+ in the cytosol. Putrescine acetyltransferase (EC 2.3.1.57), encoded by Echvi_1253.
- N Acetylputrescine + H2O + O2 -> Hydrogen peroxide + N4 Acetylaminobutanal + Ammonium in the cytosol. N acetylputrescine oxygen oxireductase  deaminating (EC 1.4.3.4), no gene assigned.
- H2O + N4 Acetylaminobutanal + NAD+ -> 4 Acetamidobutanoate + 2 H+ + NADH in the cytosol. N4 AcetylaminobutanalNAD oxidoreductase (EC 1.2.1.3), encoded by Echvi_0481 or Echvi_0535 or Echvi_1497.
- 2-Oxoglutarate + Putrescine -> 4-Aminobutanal + L-Glutamate in the cytosol. Putrescine Transaminase (EC 2.6.1.29, 2.6.1.82), encoded by Echvi_2919.
- 4-Aminobutanal + H2O + NAD+ -> 4-Aminobutanoate + 2 H+ + NADH in the cytosol. Aminobutyraldehyde dehydrogenase (EC 1.2.1.-, 1.2.1.19, 1.2.1.3), encoded by Echvi_0481 or Echvi_1497.
- N2-Acetyl-L-ornithine + 2-Oxoglutarate <-> N-Acetyl-L-glutamate 5-semialdehyde + L-Glutamate in the cytosol. Acetylornithine transaminase (EC 2.6.1.11), encoded by Echvi_2919 or Echvi_3848.
- N-Acetyl-L-glutamate 5-semialdehyde + H2O -> Acetate + L-Glutamate 5-semialdehyde in the cytosol. N-acetylornithine deacetylase, encoded by Echvi_3851.
- 2-Oxoglutarate + Ornithine <-> L-Glutamate 5-semialdehyde + L-Glutamate in the cytosol. Ornithine transaminase (EC 2.6.1.13), encoded by Echvi_0577 or Echvi_2919.
- ATP + L-Glutamate -> ADP + L-Glutamate 5-phosphate in the cytosol. Glutamate 5-kinase (EC 2.7.2.11), encoded by Echvi_2634 or Echvi_4033.
- L-Glutamate 5-phosphate + H+ + NADPH -> L-Glutamate 5-semialdehyde + NADP+ + Phosphate in the cytosol. Glutamate-5-semialdehyde dehydrogenase (EC 1.2.1.41), encoded by Echvi_2633.
- L-Arginine <-> D-Arginine in the cytosol. Arginine racemase, no gene assigned.
- L-Arginine + Pyruvate <-> 2-Oxoarginine + L-Alanine in the cytosol. L Arginine pyruvate transaminase (EC 2.6.1.84), no gene assigned.
- H2O + L-Prolinylglycine -> Glycine + L-Proline in the cytosol. Aminopeptidase (pro-gly), encoded by Echvi_0184 or Echvi_1494.
- FAD + L-Proline -> 1-Pyrroline-5-carboxylate + FADH2 + H+ in the cytosol. Proline dehydrogenase (EC 1.5.-.-, 1.5.99.8), no gene assigned.
- 1-Pyrroline-5-carboxylate + 2 H2O + NAD+ -> L-Glutamate + H+ + NADH in the cytosol. 1-pyrroline-5-carboxylate dehydrogenase (EC 1.2.1.88, 1.5.1.12), encoded by Echvi_1300.
- 1-Pyrroline-5-carboxylate + 2 H+ + NADPH -> NADP+ + L-Proline in the cytosol. Pyrroline-5-carboxylate reductase (EC 1.5.1.2), encoded by Echvi_2635.
- L-Proline <-> D-Proline + H+ in the cytosol. PROR, encoded by Echvi_2475 or Echvi_2799 or Echvi_3951.
- 1-Pyrroline-5-carboxylate + 2 H+ + NADH -> NAD+ + L-Proline in the cytosol. Pyrroline-5-carboxylate reductase(nadh) (EC 1.5.1.2, 1.5.99.8), encoded by Echvi_2479 or Echvi_2635.
- L-Arginine + H+ -> Agmatine + CO2 in the periplasm. Arginine decarboxylase (EC 4.1.1.19), encoded by Echvi_2474.
- 2 ATP + L-Glutamine + H2O + Bicarbonate -> 2 ADP + Carbamoyl phosphate + L-Glutamate + 2 H+ + Phosphate in the cytosol. Carbamoyl-phosphate synthase (glutamine-hydrolysing) (EC 6.3.5.5), encoded by Echvi_0226 or Echvi_0768 or (Echvi_0226 and Echvi_0768).
- L 1 Pyrroline 3 hydroxy 5 carboxylate + 2 H+ + NADPH <-> Trans 4 Hydroxy L proline + NADP+ in the cytosol. L hydroxyproline reductase  NADP (EC 1.5.1.12, 1.5.1.2), no gene assigned.
- L 1 Pyrroline 3 hydroxy 5 carboxylate + NADH + 2 H+ -> Trans 4 Hydroxy L proline + NAD+ in the cytosol. PY5CCR, encoded by Echvi_2635.
- L 1 Pyrroline 3 hydroxy 5 carboxylate + NADPH + 2 H+ -> Trans 4 Hydroxy L proline + NADP+ in the cytosol. PY5CCR2, encoded by Echvi_2635.
- L 1 Pyrroline 3 hydroxy 5 carboxylate + 2 H2O + NADP+ -> L erythro 4 Hydroxyglutamate + H+ + NADPH in the cytosol. PY5CDHE, no gene assigned.
- 2-Oxoglutarate + L erythro 4 Hydroxyglutamate -> 4 Hydroxy 2 oxoglutarate + L-Glutamate in the cytosol. L erythro 4 Hydroxyglutamate2 oxoglutarate aminotransferase (EC 2.6.1.23), encoded by Echvi_0675.
- H2O + NAD+ + Succinic semialdehyde -> 2 H+ + NADH + Succinate in the cytosol. Succinate-semialdehyde dehydrogenase (NAD) (EC 1.2.1.16, 1.2.1.24), encoded by Echvi_3822.
- H2O + NADP+ + Succinic semialdehyde -> 2 H+ + NADPH + Succinate in the cytosol. Succinate-semialdehyde dehydrogenase (NADP) (EC 1.2.1.16, 1.2.1.79), encoded by Echvi_3822.

Genes: Echvi_0481, Echvi_1497, Echvi_3850, Echvi_1427, Echvi_3851, Echvi_2919, Echvi_3848, Echvi_3131, Echvi_3847, Echvi_0184, Echvi_1494, Echvi_2474, Echvi_3852, Echvi_3846, Echvi_0226, Echvi_0768, Echvi_0675, Echvi_2633, Echvi_2634, Echvi_4033, Echvi_0535, Echvi_3849, Echvi_0577, Echvi_1300, Echvi_2635, Echvi_2479, Echvi_2475, Echvi_2799, Echvi_3951, Echvi_1253, Echvi_3822